. (ModelSEED/MicrobiomeNotebooks): Streptomycin biosynthesis
Organism: Blautia hansenii DSM 20583
3 reactions and 2 genes.
The model file names no subsystems; reactions are grouped by the subsystem or pathway that their identifiers have in BiGG, VMH, KEGG or MetaCyc, so a group may be only a fragment of its pathway.

1. ATP:D-glucose 6-phosphotransferase (rxn00216_c0), EC 2.7.1.1, 2.7.1.2
   ATP + D-Glucose <=> ADP + H+ + D-glucose-6-phosphate  (cytosol)
   Genes: KPMKPI_03290

2. 1D-myo-inositol-3-phosphate lyase (isomerizing) (rxn05072_c0), EC 5.5.1.4
   D-glucose-6-phosphate => Inositol 3-phosphate  (cytosol)

3. 1D-myo-Inositol 3-phosphate phosphohydrolase (rxn00883_c0), EC 3.1.3.25
   H2O + Inositol 3-phosphate => Phosphate + L-Inositol  (cytosol)
   Genes: KPMKPI_07640

Genes: KPMKPI_07640, KPMKPI_03290